# Integrated stress response (ISR) signaling pathway - Agarivorans sp. Z349TD_7
KEGG pathway agaz04156
Organism: Agarivorans sp. Z349TD_7 (Prokaryotes > Bacteria > other Gammaproteobacteria > Agarivorans)
Genes are placed on KEGG's reference pathway by orthology. The organism may not use every step.
Only part of this genome's gene assignments is listed here.
Class: Cellular Processes > Cell growth and death

[Genes]
  dnaK (ACRRSZ_13985): molecular chaperone DnaK [K04043]
  groL (ACRRSZ_10720): chaperonin GroEL [K04077; EC 5.6.1.7]
